One subsystem of AGORA2 Sarcina nov ERR171266, a genome-scale metabolic model of Sarcina nov ERR171266, version 2.01: 4 reactions and 2 genes.

- 4-Aminobutanal + H2O + NAD+ -> 4-Aminobutanoate + 2 H+ + NADH in the cytosol. Aminobutyraldehyde Dehydrogenase (EC 1.2.1.-, 1.2.1.19, 1.2.1.3), encoded by ERR171266.contigs.RAST.CDS.1482.
- 4-Aminobutanal + H2O + NADP+ <-> 4-Aminobutanoate + 2 H+ + NADPH in the cytosol. 4-Aminobutyraldehyde:nad[c]+ oxidoreductase (EC 1.2.1.3), encoded by ERR171266.contigs.RAST.CDS.1482.
- L-aspartate + H+ -> beta-alanine + CO2 in the cytosol. Aspartate 1-Decarboxylase (EC 4.1.1.11, 4.1.1.15), encoded by ERR171266.contigs.RAST.CDS.1870.
- beta-Aminopropion aldehyde + H2O + NAD+ -> beta-alanine + 2 H+ + NADH in the cytosol. Beta-Aminopropion Aldehyde:NAD+ Oxidoreductase, encoded by ERR171266.contigs.RAST.CDS.1482.

Genes: ERR171266.contigs.RAST.CDS.1482, ERR171266.contigs.RAST.CDS.1870

Subsystem: Beta-alanine metabolism